One subsystem of CP012830 (sDiegoMart/coralme), a genome-scale metabolic model of an organism or community that the file does not name: 7 reactions and 7 genes.
The model file names no subsystems; reactions are grouped by the subsystem or pathway that their identifiers have in BiGG, VMH, KEGG or MetaCyc, so a group may be only a fragment of its pathway.

1. Histidyl-tRNA synthetase, EC 6.1.1.21
   ATP + L-Histidine + TRNA(His) → AMP + Diphosphate + L-Histidyl-tRNA(His)  (cytosol)
   Genes: G_PA14_14890
   KEGG R03655; MetaNetX MNXR100643

2. Methionyl-tRNA synthetase, EC 6.1.1.10
   ATP + L-Methionine + TRNA(Met) → AMP + Diphosphate + L-Methionyl-tRNA (Met)  (cytosol)
   Genes: G_PA14_19050
   KEGG R03659; MetaNetX MNXR101488

3. Tryptophanyl-tRNA synthetase, EC 6.1.1.2
   ATP + L-Tryptophan + TRNA(Trp) → AMP + Diphosphate + L-Tryptophanyl-tRNA(Trp)  (cytosol)
   Genes: G_PA14_57670
   KEGG R03664; MetaNetX MNXR104948

4. Leucyl-tRNA synthetase, EC 6.1.1.4
   ATP + L-Leucine + TRNA(Leu) → AMP + Diphosphate + L-Leucyl-tRNA(Leu)  (cytosol)
   Genes: G_PA14_12230
   KEGG R03657; MetaNetX MNXR101053

5. Tyrosyl-tRNA synthetase, EC 6.1.1.1
   ATP + L-Tyrosine + TRNA(Tyr) → AMP + Diphosphate + L-Tyrosyl-tRNA(Tyr)  (cytosol)
   Genes: G_PA14_08560
   KEGG R02918; MetaNetX MNXR105001

6. Arginyl-tRNA synthetase, EC 6.1.1.19
   ATP + L-Arginine + TRNA(Arg) → AMP + Diphosphate + L-Arginyl-tRNA(Arg)  (cytosol)
   Genes: G_PA14_66750
   KEGG R03646; MetaNetX MNXR95950

7. Threonyl-tRNA synthetase, EC 6.1.1.3
   ATP + L-Threonine + TRNA(Thr) → AMP + Diphosphate + L-Threonyl-tRNA(Thr)  (cytosol)
   Genes: G_PA14_28650
   KEGG R03663; MetaNetX MNXR104848

Genes: G_PA14_14890, G_PA14_19050, G_PA14_57670, G_PA14_12230, G_PA14_08560, G_PA14_66750, G_PA14_28650

Subsystem: tRNA charging